Path2Models BMID000000142156: Pentose phosphate pathway
Organism: Salmonella paratyphi B (strain ATCC BAA-1250 / SPB7)
31 reactions and 68 genes.
The model assigns no subsystems; reactions are grouped by the KEGG pathway of their KEGG reaction, so a group may be only a fragment of its pathway. Arrows are two-way because the pipeline did not curate directions.

1. D-fructose-1,6-bisphosphate D-glyceraldehyde-3-phosphate-lyase (glycerone-phosphate-forming), EC 4.1.2.13
   D-fructofuranose 1,6-bisphosphate(4-) <=> D-glyceraldehyde 3-phosphate + glycerone phosphate  (intracellular)
   Genes: SPAB_00882 or SPAB_03826 or MetaCyc_GH9O_692_MONOMER or MetaCyc_GH9O_880_MONOMER or MetaCyc_GH9O_3619_MONOMER or MetaCyc_GH9O_3816_MONOMER or MetaCyc_GH9O_4688_MONOMER or MetaCyc_GH9O_4971_MONOMER or MetaCyc_GH9O_5042_MONOMER
   KEGG R01068, R01070

2. 2-dehydro-3-deoxy-D-gluconate-6-phosphate D-glyceraldehyde-3-phosphate-lyase, EC 4.1.2.-, 4.1.2.14
   pyruvate + D-glyceraldehyde 3-phosphate <=> 2-dehydro-3-deoxy-6-phosphonato-D-gluconate(3-)  (intracellular)
   Genes: SPAB_01285 or MetaCyc_GH9O_1283_MONOMER
   KEGG R05605

3. ATP:2-dehydro-3-deoxy-D-gluconate 6-phosphotransferase, EC 2.7.1.45
   H(+) + 2-dehydro-3-deoxy-6-phosphonato-D-gluconate(3-) + ADP <=> ATP + 2-dehydro-3-deoxy-D-gluconate  (intracellular)
   Genes: SPAB_04487 or MetaCyc_GH9O_4476_MONOMER
   KEGG R01541

4. 6-Phospho-D-gluconate hydro-lyase(2-dehydro-3-deoxy-6-phospho-D-gluconate-forming), EC 4.2.1.12
   H2O + 2-dehydro-3-deoxy-6-phosphonato-D-gluconate(3-) <=> 6-phosphonatooxy-D-gluconate  (intracellular)
   Genes: SPAB_01284 or MetaCyc_GH9O_1282_MONOMER
   KEGG R02036

5. 6-phospho-D-gluconate:NADP+ 2-oxidoreductase (decarboxylating), EC 1.1.1.-, 1.1.1.44
   CO(2) + D-ribulose 5-phosphate(2-) + NADPH <=> 6-phosphonatooxy-D-gluconate + NADP(+)  (intracellular)
   Genes: SPAB_00951 or MetaCyc_GH9O_949_MONOMER
   KEGG R01528

6. 6-Phospho-D-glucono-1,5-lactone lactonohydrolase, EC 3.1.1.31
   H2O + 6-O-phosphono-D-glucono-1,5-lactone <=> H(+) + 6-phosphonatooxy-D-gluconate  (intracellular)
   Genes: SPAB_02735 or MetaCyc_GH9O_2732_MONOMER
   KEGG R02035

7. ATP:D-Gluconate 6-phosphotransferase, EC 2.7.1.12
   H(+) + 6-phosphonatooxy-D-gluconate + ADP <=> ATP + D-gluconate  (intracellular)
   Genes: SPAB_04398 or SPAB_05643 or MetaCyc_GH9O_4387_MONOMER or MetaCyc_GH9O_5632_MONOMER
   KEGG R01737

8. D-gluconate:NADP+ 2-oxidoreductase, EC 1.1.1.215
   H(+) + 2-dehydro-D-gluconate + NADPH <=> D-gluconate + NADP(+)  (intracellular)
   Genes: SPAB_04530 or MetaCyc_GH9O_4520_MONOMER
   KEGG R01739

9. D-Gluconate:(acceptor) 2-oxidoreductase, EC 1.1.99.3
   H(+) + D-gluconate + FAD <=> H(+) + FADH2 + 2-dehydro-D-gluconate  (intracellular)
   Genes: SPAB_04530
   KEGG R01741

10. D-Glucono-1,5-lactone lactonohydrolase, EC 3.1.1.17
   H2O + D-glucono-1,5-lactone <=> H(+) + D-gluconate  (intracellular)
   KEGG R01519

11. D-glucose-6-phosphate:NADP+ 1-oxidoreductase, EC 1.1.1.49
   H(+) + 6-O-phosphono-D-glucono-1,5-lactone + NADPH <=> NADP(+) + beta-D-glucose 6-phosphate(2-)  (intracellular)
   Genes: SPAB_01282 or MetaCyc_GH9O_1280_MONOMER
   KEGG R00835, R02736

12. alpha-D-Glucose 6-phosphate ketol-isomerase, EC 5.1.3.15, 5.3.1.9
   alpha-D-glucose 6-phosphate(2-) <=> beta-D-glucose 6-phosphate(2-)  (intracellular)
   Genes: SPAB_05200 or SPAB_02057
   KEGG R02739

13. beta-D-Glucose:NADP+ 1-oxoreductase, EC 1.1.1.119, 1.1.1.47
   H(+) + D-glucono-1,5-lactone + NADPH <=> beta-D-glucose + NADP(+)  (intracellular)
   Genes: MetaCyc_GH9O_207_MONOMER
   KEGG R01521

14. 2-deoxy-D-ribose-5-phosphate acetaldehyde-lyase (D-glyceraldehyde-3-phosphate-forming), EC 4.1.2.4
   D-glyceraldehyde 3-phosphate + acetaldehyde <=> 2-deoxy-D-ribofuranose 5-phosphate(2-)  (intracellular)
   Genes: SPAB_05747 or MetaCyc_GH9O_5736_MONOMER
   KEGG R01066

15. R02750, EC 2.7.1.15
   H(+) + 2-deoxy-D-ribofuranose 5-phosphate(2-) + ADP <=> ATP + Deoxyribose  (intracellular)
   Genes: SPAB_04714 or SPAB_04829
   KEGG R02750

16. 2-deoxy-D-ribose 1-phosphate 1,5-phosphomutase, EC 5.4.2.7
   2-deoxy-alpha-D-ribose 1-phosphate(2-) <=> 2-deoxy-D-ribofuranose 5-phosphate(2-)  (intracellular)
   Genes: SPAB_05749 or MetaCyc_GH9O_5738_MONOMER
   KEGG R02749

17. Sedoheptulose-7-phosphate:D-glyceraldehyde-3-phosphate glycolaldehyde transferase, EC 2.2.1.1
   sedoheptulose 7-phosphate(2-) + D-glyceraldehyde 3-phosphate <=> D-xylulose 5-phosphate(2-) + D-ribose 5-phosphate  (intracellular)
   Genes: SPAB_00478 or SPAB_00633 or SPAB_00634 or SPAB_02688 or SPAB_02689 or SPAB_03835 or MetaCyc_GH9O_476_MONOMER or MetaCyc_GH9O_3825_MONOMER
   KEGG R01641

18. ATP:D-ribose-5-phosphate diphosphotransferase, EC 2.7.6.1
   H(+) + AMP + 5-phosphoribosyl diphosphate <=> ATP + D-ribose 5-phosphate  (intracellular)
   Genes: SPAB_01446 or MetaCyc_GH9O_1444_MONOMER
   KEGG R01049

19. D-Ribose 1,5-phosphomutase, EC 5.4.2.2, 5.4.2.7
   alpha-D-ribose 1-phosphate(2-) <=> D-ribose 5-phosphate  (intracellular)
   Genes: SPAB_05749 or SPAB_02840 or MetaCyc_GH9O_5738_MONOMER
   KEGG R01057

20. ATP:D-ribose 5-phosphotransferase, EC 2.7.1.15
   H(+) + ADP + D-ribose 5-phosphate <=> ATP + beta-D-ribose  (intracellular)
   Genes: SPAB_04714 or SPAB_04829
   KEGG R01051

21. D-ribose-5-phosphate aldose-ketose-isomerase, EC 5.3.1.20, 5.3.1.6
   D-ribulose 5-phosphate(2-) <=> D-ribose 5-phosphate  (intracellular)
   Genes: SPAB_03818 or MetaCyc_GH9O_3808_MONOMER
   KEGG R01056

22. D-Ribulose-5-phosphate 3-epimerase, EC 5.1.3.1
   D-xylulose 5-phosphate(2-) <=> D-ribulose 5-phosphate(2-)  (intracellular)
   Genes: SPAB_04334 or SPAB_05054 or MetaCyc_GH9O_4323_MONOMER
   KEGG R01529

23. D-Fructose 6-phosphate:D-glyceraldehyde-3-phosphate glycolaldehyde transferase, EC 2.2.1.1
   D-xylulose 5-phosphate(2-) + D-erythrose 4-phosphate(2-) <=> D-glyceraldehyde 3-phosphate + beta-D-fructofuranose 6-phosphate(2-)  (intracellular)
   Genes: SPAB_00478 or SPAB_00633 or SPAB_00634 or SPAB_02688 or SPAB_02689 or SPAB_03835 or MetaCyc_GH9O_476_MONOMER or MetaCyc_GH9O_3825_MONOMER
   KEGG R01067, R01830

24. sedoheptulose-7-phosphate:D-glyceraldehyde-3-phosphate glyceronetransferase, EC 2.2.1.2
   D-erythrose 4-phosphate(2-) + beta-D-fructofuranose 6-phosphate(2-) <=> sedoheptulose 7-phosphate(2-) + D-glyceraldehyde 3-phosphate  (intracellular)
   Genes: SPAB_00008 or SPAB_00479 or MetaCyc_GH9O_7_MONOMER or MetaCyc_GH9O_477_MONOMER
   KEGG R01827, R08575

25. ATP:D-fructose-6-phosphate 1-phosphotransferase, EC 2.7.1.11
   H(+) + D-fructofuranose 1,6-bisphosphate(4-) + ADP <=> ATP + beta-D-fructofuranose 6-phosphate(2-)  (intracellular)
   Genes: SPAB_02014 or SPAB_04064 or SPAB_05034 or SPAB_05060 or SPAB_05556 or MetaCyc_GH9O_2011_MONOMER or MetaCyc_GH9O_5024_MONOMER
   KEGG R00756, R04779

26. D-Fructose-1,6-bisphosphate 1-phosphohydrolase, EC 3.1.3.11
   H2O + D-fructofuranose 1,6-bisphosphate(4-) <=> beta-D-fructofuranose 6-phosphate(2-) + phosphate  (intracellular)
   Genes: SPAB_05060 or SPAB_05556 or SPAB_02014 or SPAB_04064 or SPAB_05034 or MetaCyc_GH9O_5050_MONOMER or MetaCyc_GH9O_5545_MONOMER
   KEGG R00762, R04780

27. alpha-D-Glucose 6-phosphate ketol-isomerase, EC 5.3.1.9
   beta-D-fructofuranose 6-phosphate(2-) <=> alpha-D-glucose 6-phosphate(2-)  (intracellular)
   Genes: SPAB_05200 or MetaCyc_GH9O_5189_MONOMER
   KEGG R02740

28. ADP:D-fructose-6-phosphate 1-phosphotransferase, EC 2.7.1.146
   H(+) + AMP + D-fructofuranose 1,6-bisphosphate(4-) <=> ADP + beta-D-fructofuranose 6-phosphate(2-)  (intracellular)
   Genes: SPAB_02014 or SPAB_04064 or SPAB_05034 or SPAB_05060 or SPAB_05556
   KEGG R05805, R09084

29. D-glucose:ubiquinone oxidoreductase, EC 1.1.5.2
   D-glucono-1,5-lactone + Ubiquinol <=> D-glucopyranose + Ubiquinone  (intracellular)
   Genes: SPAB_00208
   KEGG R06620

30. D-glucose:acceptor 1-oxidoreductase, EC 1.1.99.10, 1.1.99.35
   AH2 + D-glucono-1,5-lactone <=> D-glucopyranose + an oxidized electron acceptor  (intracellular)
   Genes: SPAB_00208 or MetaCyc_GH9O_207_MONOMER
   KEGG R00305

31. ATP:(R)-glycerate 2-phosphotransferase, EC 2.7.1.165, 2.7.1.31
   H(+) + 2-phospho-D-glycerate + ADP <=> D-glycerate + ATP  (intracellular)
   Genes: MetaCyc_GH9O_4043_MONOMER
   KEGG R08572